glucose and glucose-1-phosphate degradation in Edwardsiella tarda
Subsystem of Generated by homology with MetaCyc database (JunGeng/Microbiota-D3), a genome-scale metabolic model of Edwardsiella tarda. It holds 3 reactions and 5 genes.

1. glucose-1-phosphatase;alpha-D-glucose-1-phosphate phosphatase, EC 3.1.3.10
   alpha-D-glucopyranose 1-phosphate + H2O -> D-Glucose + phosphate  (system)
   Genes: WP_005280579.1
   Rhea 19934; KEGG R00304

2. glucokinase;alpha-D-glucopyranose 6-kinase;ATP:D-glucose 6-phosphotransferase;hexokinase, EC 2.7.1.1, 2.7.1.2
   ATP + D-Glucose -> ADP + D-glucose-6-phosphate + H+  (system)
   Genes: nagC or mlc or WP_035610736.1
   Rhea 17825; KEGG R01786, R00299

3. phosphoglucomutase;alpha-phosphoglucomutase, EC 5.4.2.2
   alpha-D-glucopyranose 1-phosphate <-> D-glucose-6-phosphate  (system)
   Genes: WP_005289001.1
   Rhea 23539; KEGG R00959